draft (petemeng/metagenomics-best-practices): Cofactor and Prosthetic Group Biosynthesis
Organism: an organism or community that the file does not name
51 reactions and 29 genes.
The model file names no subsystems; reactions are grouped by the subsystem or pathway that their identifiers have in BiGG, VMH, KEGG or MetaCyc, so a group may be only a fragment of its pathway.

reaction | equation | compartment | EC | gene rule | PMID
5DOAN: 5'-deoxyadenosine nuclosidase | 5'-Deoxyadenosine + H2O -> 5'-deoxyribose + Adenine | cytosol | - | - | -
AMPMS2: 4-amino-2-methyl-5-phosphomethylpyrimidine synthetase | 5-amino-1-(5-phospho-D-ribosyl)imidazole + H2O + NAD+ -> 4-Amino-2-methyl-5-phosphomethylpyrimidine + 2 Formate + 3 H+ + NADH | cytosol | - | SGB_008__k141_46870_1 | -
PMPK: Phosphomethylpyrimidine kinase | 4-Amino-2-methyl-5-phosphomethylpyrimidine + ATP -> 2-Methyl-4-amino-5-hydroxymethylpyrimidine diphosphate + ADP | cytosol | 2.7.4.7 | SGB_008__k141_23745_1 | -
TMPPP: Thiamine-phosphate diphosphorylase | 2-Methyl-4-amino-5-hydroxymethylpyrimidine diphosphate + 4-Methyl-5-(2-phosphoethyl)-thiazole + H+ -> Diphosphate + Thiamin monophosphate | cytosol | 2.5.1.3 | SGB_008__k141_23745_1 | -
TMPK: Thiamine-phosphate kinase | ATP + Thiamin monophosphate -> ADP + Thiamine diphosphate | cytosol | 2.7.4.16 | SGB_008__k141_50754_6 | -
AOXSr: 8-amino-7-oxononanoate synthase | L-Alanine + H+ + Pimeloyl-CoA <-> 8-Amino-7-oxononanoate + CO2 + CoA | cytosol | 2.3.1.47 | - | -
AMAOTr: Adenosylmethionine-8-amino-7-oxononanoate transaminase | 8-Amino-7-oxononanoate + S-Adenosyl-L-methionine <-> S-Adenosyl-4-methylthio-2-oxobutanoate + 7,8-Diaminononanoate | cytosol | 2.6.1.62 | - | -
DBTS: Dethiobiotin synthase | ATP + CO2 + 7,8-Diaminononanoate -> ADP + Dethiobiotin + 3 H+ + Phosphate | cytosol | 6.3.3.3 | - | -
ASP1DC: Aspartate 1-decarboxylase | L-Aspartate + H+ -> Beta-Alanine + CO2 | cytosol | 4.1.1.11, 4.1.1.15 | - | -
PANTS: Pantothenate synthase | Beta-Alanine + ATP + (R)-Pantoate -> AMP + H+ + (R)-Pantothenate + Diphosphate | cytosol | 6.3.2.1 | - | -
PNTK: Pantothenate kinase | ATP + (R)-Pantothenate -> D-4'-Phosphopantothenate + ADP + H+ | cytosol | 2.7.1.33 | - | -
PPNCL2: Phosphopantothenate-cysteine ligase | D-4'-Phosphopantothenate + CTP + L-Cysteine -> N-((R)-4-Phosphopantothenoyl)-L-cysteine + CMP + H+ + Diphosphate | cytosol | 6.3.2.5 | SGB_008__k141_5740_1 or SGB_008__k141_7108_3 | -
PPCDC: Phosphopantothenoylcysteine decarboxylase | N-((R)-4-Phosphopantothenoyl)-L-cysteine + H+ -> CO2 + Pantetheine 4'-phosphate | cytosol | 4.1.1.36 | SGB_008__k141_5740_1 or SGB_008__k141_7108_3 | -
DB4PS: 3,4-Dihydroxy-2-butanone-4-phosphate synthase | D-Ribulose 5-phosphate -> 3,4-dihydroxy-2-butanone 4-phosphate + Formate + H+ | cytosol | 4.1.99.12 | SGB_008__k141_9075_2 | -
RBFSa: Riboflavin synthase | 4-(1-D-Ribitylamino)-5-aminouracil + 3,4-dihydroxy-2-butanone 4-phosphate -> 6,7-Dimethyl-8-(1-D-ribityl)lumazine + 2 H2O + Phosphate | cytosol | 2.5.1.78, 2.5.1.9 | SGB_008__k141_31028_5 | -
RBFSb: Riboflavin synthase | 2 6,7-Dimethyl-8-(1-D-ribityl)lumazine -> 4-(1-D-Ribitylamino)-5-aminouracil + Riboflavin | cytosol | 2.5.1.9 | SGB_008__k141_31028_5 | -
RBFK: Riboflavin kinase | ATP + Riboflavin -> ADP + FMN C17H19N4O9P | cytosol | 2.7.1.26 | - | -
FMNAT: FMN adenylyltransferase | ATP + FMN C17H19N4O9P + 2 H+ -> FAD + Diphosphate | cytosol | 2.7.7.2 | - | -
DPCOAK: Dephospho-CoA kinase | ATP + Dephospho-CoA -> ADP + CoA + H+ | cytosol | 2.7.1.24 | SGB_008__k141_47212_2 | -
DXPS: 1-deoxy-D-xylulose 5-phosphate synthase | Glyceraldehyde 3-phosphate + H+ + Pyruvate -> CO2 + 1-deoxy-D-xylulose 5-phosphate | cytosol | 2.2.1.7 | - | -
FPRA: R01195 | Reduced ferredoxin + H+ + NADP+ -> Oxidized ferredoxin + NADPH | cytosol | - | - | -
GTHOr: Glutathione oxidoreductase | Oxidized glutathione + H+ + NADPH <-> 2 Reduced glutathione + NADP+ | cytosol | 1.8.1.7 | - | -
HETZK: Hydroxyethylthiazole kinase | 4-Methyl-5-(2-hydroxyethyl)-thiazole + ATP -> 4-Methyl-5-(2-phosphoethyl)-thiazole + ADP + H+ | cytosol | 2.7.1.50 | - | -
HMPK1: Hydroxymethylpyrimidine kinase (ATP) | 4-Amino-5-hydroxymethyl-2-methylpyrimidine + ATP -> 4-Amino-2-methyl-5-phosphomethylpyrimidine + ADP + H+ | cytosol | 2.7.1.49 | SGB_008__k141_23745_1 | -
ICHORS: Isochorismate synthase | Chorismate <-> Isochorismate | cytosol | 5.4.4.2 | - | -
IPDDI: Isopentenyl-diphosphate D-isomerase | Isopentenyl diphosphate <-> Dimethylallyl diphosphate | cytosol | 5.3.3.2 | SGB_008__k141_31999_1 | -
DMATT: Dimethylallyltranstransferase | Dimethylallyl diphosphate + Isopentenyl diphosphate -> Geranyl diphosphate + Diphosphate | cytosol | 2.5.1.1 | SGB_008__k141_52829_4 | -
GRTT: Geranyltranstransferase | Geranyl diphosphate + Isopentenyl diphosphate -> Farnesyl diphosphate + Diphosphate | cytosol | 2.5.1.10 | SGB_008__k141_21201_2 or SGB_008__k141_52829_4 | -
OCTDPS: Octaprenyl pyrophosphate synthase | Farnesyl diphosphate + 5 Isopentenyl diphosphate -> All-trans-Octaprenyl diphosphate + 5 Diphosphate | cytosol | 2.5.1.90 | SGB_008__k141_43253_2 | -
DHNAOT4: 1,4-dihydroxy-2-naphthoate octaprenyltransferase | 1,4-Dihydroxy-2-naphthoate + H+ + All-trans-Octaprenyl diphosphate -> 2-Demethylmenaquinol 8 + CO2 + Diphosphate | cytosol | 2.5.1.74 | SGB_008__k141_39187_1 and SGB_008__k141_45269_1 | -
MOHMT: 3-methyl-2-oxobutanoate hydroxymethyltransferase | 3-Methyl-2-oxobutanoate + H2O + 5,10-Methylenetetrahydrofolate -> 2-Dehydropantoate + 5,6,7,8-Tetrahydrofolate | cytosol | 2.1.2.11 | SGB_008__k141_29373_3 | -
DPR: 2-dehydropantoate 2-reductase | 2-Dehydropantoate + H+ + NADPH -> NADP+ + (R)-Pantoate | cytosol | 1.1.1.169 | SGB_008__k141_1683_2 | -
NADDP: NAD diphosphatase | H2O + NAD+ -> AMP + 2 H+ + NMN | cytosol | 3.6.1.22, 3.6.1.9 | - | -
NADS1: NAD synthase (nh3) | ATP + Deamino-NAD+ + Ammonium -> AMP + H+ + NAD+ + Diphosphate | cytosol | 6.3.1.5, 6.3.5.1 | SGB_008__k141_41946_2 | -
NAMNPP: Nicotinic acid mononucleotide pyrophosphorylase | ATP + H2O + Nicotinate + 5-Phospho-alpha-D-ribose 1-diphosphate -> ADP + Nicotinate D-ribonucleotide + Phosphate + Diphosphate | cytosol | 6.3.4.21 | - | -
PMDPHT: Pyrimidine phosphatase | 5-Amino-6-(5'-phosphoribitylamino)uracil + H2O -> 4-(1-D-Ribitylamino)-5-aminouracil + Phosphate | cytosol | 3.1.3.-, 3.1.3.104 | SGB_008__k141_19717_3 | -
PYDXS: Pyridoxal 5-phosphate synthase | Glyceraldehyde 3-phosphate + L-Glutamine + D-Ribulose 5-phosphate <-> L-Glutamate + 3 H2O + H+ + Phosphate + Pyridoxal 5'-phosphate | cytosol | 4.3.3.6 | - | -
GLUTRS: Glutamyl-tRNA synthetase | ATP + L-Glutamate + TRNA (Glu) -> AMP + L-Glutamyl-tRNA(Glu) + Diphosphate | cytosol | 6.1.1.17, 6.1.1.24 | SGB_008__k141_49742_3 | -
GLUTRR: Glutamyl-tRNA reductase | L-Glutamyl-tRNA(Glu) + H+ + NADPH -> L-Glutamate 1-semialdehyde + NADP+ + TRNA (Glu) | cytosol | 1.2.1.70 | SGB_008__k141_19905_2 | -
G1SAT: Glutamate-1-semialdehyde aminotransferase | L-Glutamate 1-semialdehyde <-> 5-Amino-4-oxopentanoate | cytosol | 5.4.3.8 | SGB_008__k141_14975_2 | -
PPBNGS: Porphobilinogen synthase | 2 5-Amino-4-oxopentanoate -> 2 H2O + H+ + Porphobilinogen | cytosol | 4.2.1.24 | SGB_008__k141_5368_1 | -
HMBS: Hydroxymethylbilane synthase | H2O + 4 Porphobilinogen -> Hydroxymethylbilane + 4 Ammonium | cytosol | 2.5.1.61, 4.3.1.8 | SGB_008__k141_14975_1 | -
UPP3S: Uroporphyrinogen-III synthase | Hydroxymethylbilane -> H2O + Uroporphyrinogen III | cytosol | 4.2.1.75 | SGB_008__k141_7833_5 or SGB_008__k141_7833_6 | -
UPP3MT: Uroporphyrinogen methyltransferase | 2 S-Adenosyl-L-methionine + Uroporphyrinogen III -> 2 S-Adenosyl-L-homocysteine + Dihydrosirohydrochlorin + H+ | cytosol | 2.1.1.107 | SGB_008__k141_7833_5 or (SGB_008__k141_53778_2 and SGB_008__k141_7833_5) | -
SHCHD2: Sirohydrochlorin dehydrogenase (NAD) | Dihydrosirohydrochlorin + NAD+ -> H+ + NADH + Sirohydrochlorin | cytosol | 1.3.1.76 | SGB_008__k141_7833_5 or (SGB_008__k141_53778_2 and SGB_008__k141_7833_5) | -
SHCHF: Sirohydrochlorin ferrochelatase | Fe2+ + Sirohydrochlorin -> 3 H+ + Siroheme | cytosol | 4.99.1.4 | SGB_008__k141_7833_5 or (SGB_008__k141_53778_2 and SGB_008__k141_7833_5) | -
QULNS: Quinolinate synthase | Dihydroxyacetone phosphate + Iminoaspartate -> 2 H2O + Phosphate + Quinolinate | cytosol | 2.5.1.72 | SGB_008__k141_33289_4 | -
NNDPR: Nicotinate-nucleotide diphosphorylase (carboxylating) | 2 H+ + 5-Phospho-alpha-D-ribose 1-diphosphate + Quinolinate -> CO2 + Nicotinate D-ribonucleotide + Diphosphate | cytosol | 2.4.2.19 | SGB_008__k141_44280_4 | -
SUCBZS: O-succinylbenzoate-CoA synthase | 2-Succinyl-6-hydroxy-2,4-cyclohexadiene-1-carboxylate -> H2O + O-Succinylbenzoate | cytosol | 4.2.1.113 | SGB_008__k141_16297_4 | -
SUCBZL: O-succinylbenzoate-CoA ligase | ATP + CoA + O-Succinylbenzoate -> AMP + Diphosphate + O-Succinylbenzoyl-CoA | cytosol | 6.2.1.26 | - | -
NPHS: Naphthoate synthase | O-Succinylbenzoyl-CoA -> CoA + 1,4-Dihydroxy-2-naphthoate | cytosol | 4.1.3.36 | - | -